Model Exported from COBRA Toolbox (hongzhonglu/yeast_GEM_multi_omics_analysis): Lysine metabolism
Organism: Saccharomyces cerevisiae S288C
9 reactions and 13 genes.

- 2-oxoadipic acid + L-glutamate ⇌ 2-oxoglutarate + L-2-aminoadipate in the cytoplasm. 2-aminoadipate transaminase, encoded by YER152C or ARO8 or BNA3.
- ATP + H+ + L-2-aminoadipate + NADPH → AMP + diphosphate + L-allysine + NADP(+) in the cytoplasm. L-aminoadipate-semialdehyde dehydrogenase (NADPH), encoded by LYS2 and LYS5.
- H+ + L-allysine + L-glutamate + NADPH → H2O + L-saccharopine + NADP(+) in the cytoplasm. saccharopine dehydrogenase (NADP, L-glutamate forming), encoded by LYS9.
- H2O + L-saccharopine + NAD → 2-oxoglutarate + H+ + L-lysine + NADH in the cytoplasm. saccharopine dehydrogenase (NAD, L-lysine forming), encoded by LYS1.
- homocitrate ⇌ but-1-ene-1,2,4-tricarboxylic acid + H2O in the cytoplasm. 2-methylcitrate dehydratase, encoded by LYS4. MetaNetX ID curated (PR #220)
- but-1-ene-1,2,4-tricarboxylic acid + H2O ⇌ homoisocitrate in the cytoplasm. homoacontinate hydratase, encoded by ACO2 or LYS4.
- homoisocitrate + NAD → 2-oxoadipic acid + CO2 + NADH in the cytoplasm. homoisocitrate dehydrogenase, encoded by LYS12. model.S(606,430) curated (PR #222)
- S-adenosyl-L-methionine + L-lysine-[histone] ⇌ H+ + S-adenosyl-L-homocysteine + N6-methyl-L-lysine-[histone] in the cytoplasm. S-Adenosyl-L-methionine:histone-L-lysine N6-methyltransferase, encoded by SET1 or DOT1 or SET2. added after new annotation (PR #142)
- citrate ⇌ isocitrate in the cytoplasm. citrate hydroxymutase, encoded by ACO2. added after new annotation (PR #142)

Genes: YER152C, ARO8, BNA3, LYS4, ACO2, LYS12, LYS2, LYS5, LYS1, LYS9, SET1, DOT1, SET2